Terpenoid backbone biosynthesis in Clostridium sp. CAG:762
Subsystem of 1262837.0 (lanl/friendlyNets), a genome-scale metabolic model of Clostridium sp. CAG:762. It holds 13 reactions and 1 gene.
The model file names no subsystems; reactions are grouped by the subsystem or pathway that their identifiers have in BiGG, VMH, KEGG or MetaCyc, so a group may be only a fragment of its pathway.

1. 1-Deoxy-D-xylulose-5-phosphate isomeroreductase (rxn03958_c0), EC 1.1.1.267
   NADPH + H+ + 1-deoxy-D-xylulose5-phosphate → 2-C-methyl-D-erythritol4-phosphate + NADP  (cytosol)

2. CTP: 2-C-Methyl-D-erythritol 4-phosphate cytidylyltransferase (rxn03907_c0), EC 2.7.7.60
   CTP + 2-C-methyl-D-erythritol4-phosphate → PPi + 4--cytidine5-diphospho-2-C-methyl-D-erythritol  (cytosol)

3. ATP:4-(Cytidine 5'-diphospho)-2-C-methyl-D-erythritol 2-phosphotransferase (rxn03908_c0), EC 2.7.1.148
   4--cytidine5-diphospho-2-C-methyl-D-erythritol + ATP → ADP + H+ + 2-phospho-4--cytidine5-diphospho-2-C-methyl-D-erythritol  (cytosol)

4. 2-Phospho-4-(cytidine 5'-diphospho)-2-C-methyl-D-erythritol CMP-lyase (cyclizing) (rxn03910_c0), EC 4.6.1.12
   2-phospho-4--cytidine5-diphospho-2-C-methyl-D-erythritol → 2-C-methyl-D-erythritol2-4-cyclodiphosphate + CMP  (cytosol)

5. (E)-4-hydroxy-3-methylbut-2-en-1-yl-diphosphate:oxidized ferredoxinoxidoreductase (hydrating) (rxn14070_c0), EC 1.17.7.1
   2 H+ + 2-C-methyl-D-erythritol2-4-cyclodiphosphate + 2 Reducedferredoxin → H2O + 1-Hydroxy-2-methyl-2-butenyl 4-diphosphate + 2 Oxidizedferredoxin  (cytosol)

6. dimethyallyl diphosphate:NADP+ oxidoreductase (rxn04996_c0), EC 1.17.1.2
   1-Hydroxy-2-methyl-2-butenyl 4-diphosphate + NADPH + H+ → DMAPP + H2O + NADP  (cytosol)

7. Dimethylallyl-diphosphate:isopentenyl-diphosphate (rxn01213_c0), EC 2.5.1.1
   Isopentenyldiphosphate + DMAPP → Geranyldiphosphate + PPi + H+  (cytosol)

8. Geranyl-diphosphate:isopentenyl-diphosphate geranyltrans-transferase (rxn01466_c0), EC 2.5.1.10
   Isopentenyldiphosphate + Geranyldiphosphate → PPi + H+ + Farnesyldiphosphate  (cytosol)

9. (2E,6E)-farnesyl-diphosphate:isopentenyl-diphosphate farnesyltranstransferase (adding 4 isopentenyl units) (rxn16108_c0), EC 2.5.1.30
   4 Isopentenyldiphosphate + Farnesyldiphosphate → 4 PPi + 4 H+ + all-trans-Heptaprenyl diphosphate  (cytosol)
   Genes: CCZ57070.1

10. isopentenyl-diphosphate:NAD(P)+ oxidoreductase (rxn04113_c0), EC 1.17.1.2
   NADPH + H+ + 1-Hydroxy-2-methyl-2-butenyl 4-diphosphate → H2O + NADP + Isopentenyldiphosphate  (cytosol)

11. (2E,6E)-farnesyl-diphosphate:isopentenyl-diphosphate cistransferase (adding 8 isopentenyl units) (rxn04308_c0), EC 2.5.1.31
   7 Isopentenyldiphosphate + trans,trans,cis-Geranylgeranyl diphosphate → 7 PPi + 7 H+ + Bactoprenyl diphosphate  (cytosol)

12. (R)-Mevalonate:NADP+ oxidoreductase (CoA acylating) (rxn01501_c0), EC 1.1.1.34
   HMG-CoA + 2 NADPH + 2 H+ → Mevalonic acid + 2 NADP + CoA  (cytosol)

13. isopentenyl phosphate kinase (rxn20839_c0), EC 2.7.4.-, 2.7.4.26
   ATP + H+ + Isopentenyl phosphate → ADP + Isopentenyldiphosphate  (cytosol)